Cardiolipin Biosynthesis CL(10:0/a-15:0/i-16:0/i-24:0) (SMP0179818)

Organism: Homo sapiens
Category: Metabolite Pathway / Metabolic

Description:
Cardiolipin (CL) is an important component of the inner mitochondrial membrane where it constitutes about 20% of the total lipid composition. It is essential for the optimal function of numerous enzymes that are involved in mitochondrial energy metabolism (Wikipedia). Cardiolipin biosynthesis occurs mainly in the mitochondria, but there also exists an alternative synthesis route for CDP-diacylglycerol that takes place in the endoplasmic reticulum. This second route may supplement this pathway. All membrane-localized enzymes are coloured dark green in the image. First, dihydroxyacetone phosphate (or glycerone phosphate) from glycolysis is used by the cytosolic enzyme glycerol-3-phosphate dehydrogenase [NAD(+)] to synthesize sn-glycerol 3-phosphate. Second, the mitochondrial outer membrane enzyme glycerol-3-phosphate acyltransferase esterifies an acyl-group to the sn-1 position of sn-glycerol 3-phosphate to form 1-acyl-sn-glycerol 3-phosphate (lysophosphatidic acid or LPA). Third, the enzyme 1-acyl-sn-glycerol-3-phosphate acyltransferase converts LPA into phosphatidic acid (PA or 1,2-diacyl-sn-glycerol 3-phosphate) by esterifying an acyl-group to the sn-2 position of the glycerol backbone. PA is then transferred to the inner mitochondrial membrane to continue cardiolipin synthesis. Fourth, magnesium-dependent phosphatidate cytidylyltransferase catalyzes the conversion of PA into CDP-diacylglycerol. Fifth, CDP-diacylglycerol--glycerol-3-phosphate 3-phosphatidyltransferase synthesizes phosphatidylglycerophosphate (PGP). Sixth, phosphatidylglycerophosphatase and protein-tyrosine phosphatase dephosphorylates PGP to form phosphatidylglycerol (PG). Last, cardiolipin synthase catalyzes the synthesis of cardiolipin by transferring a phosphatidyl group from a second CDP-diacylglycerol to PG. It requires a divalent metal cation cofactor.

Proteins:
Glycerol-3-phosphate dehydrogenase [NAD(+)], cytoplasmic (GPD1, P21695); 1-Acyl-sn-glycerol-3-phosphate acyltransferase epsilon (AGPAT5, Q9NUQ2); Phosphatidate cytidylyltransferase 2 (CDS2, O95674); CDP-diacylglycerol--glycerol-3-phosphate 3-phosphatidyltransferase, mitochondrial (PGS1, Q32NB8); Phosphatidylglycerophosphatase and protein-tyrosine phosphatase 1 (PTPMT1, Q8WUK0); Cardiolipin synthase (CRLS1, Q9UJA2); Glycerol-3-phosphate acyltransferase

Genes in the diagram:
GPAM

Metabolites:
Anteisopentadecanoyl-CoA; CDP-DG(i-16:0/i-24:0); Coenzyme A; Cytidine monophosphate; Cytidine triphosphate; Decanoyl-CoA; Dihydroxyacetone phosphate; Glycerol 3-phosphate; Hydrogen Ion; LysoPA(10:0/0:0); NAD; NADH; PA(10:0/a-15:0); PG(16:0/16:0); Phosphate; Pyrophosphate; Water

Reactions among these elements:
1. Dihydroxyacetone phosphate + NADH => Glycerol 3-phosphate + NAD; catalysed by Glycerol-3-phosphate dehydrogenase [NAD(+)], cytoplasmic (GPD1)
2. Decanoyl-CoA + Glycerol 3-phosphate => Coenzyme A + LysoPA(10:0/0:0); catalysed by Glycerol-3-phosphate acyltransferase (GPAM), glycerol-3-phosphate acyltransferase
3. LysoPA(10:0/0:0) + Anteisopentadecanoyl-CoA => Coenzyme A + PA(10:0/a-15:0); catalysed by 1-Acyl-sn-glycerol-3-phosphate acyltransferase epsilon

References:
PMID 16678169, PMID 21173190, PMID 22409430, PMID 18238778, PMID 16460752, PMID 24549054, PMID 7772607, PMID 14702039, PMID 17974005